One subsystem of SRR9206302.asm1 (Gibbons-Lab/2021_microbiome_course_data), a genome-scale metabolic model of an organism or community that the file does not name: 3 reactions and 2 genes.
The model file names no subsystems; reactions are grouped by the subsystem or pathway that their identifiers have in BiGG, VMH, KEGG or MetaCyc, so a group may be only a fragment of its pathway.

reaction | equation | compartment | EC | gene rule | PMID
Acetolactate synthase (step 2) | 2-(alpha-Hydroxyethyl)thiamine diphosphate + Pyruvate -> (S)-2-Acetolactate + Thiamine diphosphate | cytosol | - | k141_35_33 | -
Ketol-acid reductoisomerase | (S)-2-Aceto-2-hydroxybutanoate -> (R)-3-Hydroxy-3-methyl-2-oxopentanoate | cytosol | - | k141_35_35 | -
Ketol-acid reductoisomerase, (R)-2,3-Dihydroxy-3-methylpentanoate forming | (R)-3-Hydroxy-3-methyl-2-oxopentanoate + H+ + NADPH -> (R)-2,3-Dihydroxy-3-methylpentanoate + NADP+ | cytosol | - | k141_35_35 | -

Genes: k141_35_33, k141_35_35

Subsystem: Amino acid metabolism: Valine, Leucine and Isoleucine biosynthesis